Arachidonic acid metabolism in Staphylococcus aureus subsp. aureus LGA251
Subsystem of Path2Models BMID000000142693, a genome-scale metabolic model of Staphylococcus aureus subsp. aureus LGA251. It holds 3 reactions and 3 genes.
The model assigns no subsystems; reactions are grouped by the KEGG pathway of their KEGG reaction, so a group may be only a fragment of its pathway. Arrows are two-way because the pipeline did not curate directions.

reaction | equation | compartment | EC | gene rule | PMID
MNXR17089_i: Glutathione: 15-HPETE oxidoreductase | 15(S)-HPETE(1-) + 2 glutathione ⇌ glutathione disulfide(2-) + H2O + 15(S)-HETE(1-) | intracellular | 1.11.1.9 | SARLGA251_12150 or SARLGA251_23930 | -
MNXR60350_i: Glutathione: 5-HPETE oxidoreductase | 2 glutathione + 5(S)-HPTE ⇌ glutathione disulfide(2-) + H2O + 5-hydroxy-6E,8Z,11Z,14Z-icosatetraenoate | intracellular | 1.11.1.9 | SARLGA251_12150 or SARLGA251_23930 | -
MNXR59551_i: (5-Glutamyl)-peptide:amino-acid 5-glutamyltransferase | H(+) + an L-amino acid + leukotriene C4 ⇌ 5-L-glutamyl amino acid + leukotriene D4 | intracellular | 2.3.2.2 | SARLGA251_01740 | -

Genes: SARLGA251_12150, SARLGA251_23930, SARLGA251_01740